One subsystem of blankName (saracardoso/Metabolic_Models), a genome-scale metabolic model of Homo sapiens: 230 reactions and 97 genes (part 1 of 2).

- cholesterol + H+ + NADPH + O2 => 7alpha-hydroxycholesterol + H2O + NADP+ in the endoplasmic reticulum. MAR01581 (EC 1.14.13.17), encoded by CYP7A1. PMID 1591235, 2106520, 7288293. Closed in the default model.
- 7alpha-hydroxycholesterol + NAD+ => 7alpha-hydroxycholest-4-en-3-one + H+ + NADH in the endoplasmic reticulum. MAR01584 (EC 1.1.1.181), encoded by HSD3B7. Closed in the default model.
- 7alpha-hydroxycholest-4-en-3-one + H+ + NADPH + O2 => 7alpha,12alpha-dihydroxycholest-4-en-3-one + H2O + NADP+ in the endoplasmic reticulum. MAR01589 (EC 1.14.13.95), encoded by CYP8B1. PMID 1591235, 6806291. Closed in the default model.
- 7alpha-hydroxycholest-4-en-3-one + H+ + NADH + O2 => 7alpha,12alpha-dihydroxycholest-4-en-3-one + H2O + NAD+ in the endoplasmic reticulum. MAR01590 (EC 1.14.13.95), encoded by CYP8B1.
- 25-hydroxycholesterol + NADP+ <=> 7alpha-hydroxycholest-4-en-3-one + H+ + NADPH in the endoplasmic reticulum. Cholest-5-Ene-3Beta, 7Alpha-Diol:NAD+ 3-Oxidoreductase Bile Acid Biosynthesis (EC 1.1.1.181), encoded by HSD3B7. PMID 12679481.
- 7alpha-hydroxycholesterol + NADP+ => 7alpha-hydroxycholest-4-en-3-one + H+ + NADPH in the endoplasmic reticulum. MAR01585 (EC 1.1.1.181), encoded by HSD3B7. PMID 12679481. Closed in the default model.
- 7alpha,12alpha-dihydroxycholest-4-en-3-one + H+ + NADPH => 7alpha,12alpha-dihydroxy-5beta-cholestan-3-one + NADP+ in the cytosol. MAR01595 (EC 1.3.1.3, 1.3.99.6), encoded by AKR1D1. PMID 7508385. Closed in the default model.
- 7alpha,12alpha-dihydroxy-5beta-cholestan-3-one + H+ + NADH => 5beta-cholestan-3alpha,7alpha,12alpha-triol + NAD+ in the cytosol. MAR01598 (EC 1.1.1.50), encoded by AKR1C4. PMID 1591235, 3459552. Closed in the default model.
- 5beta-cholestan-3alpha,7alpha,12alpha-triol + H+ + NADPH + O2 => 5beta-cholestane-3alpha,7alpha,12alpha,26-tetrol + H2O + NADP+ in the cytosol. MAR01604 (EC 1.14.13.15), encoded by CYP27A1. PMID 1591235, 271969, 4026854, 7077149. Closed in the default model.
- 5beta-cholestane-3alpha,7alpha,12alpha,26-tetrol + NAD+ => 3alpha,7alpha,12alpha-trihydroxy-5beta-cholestan-26-al + H+ + NADH in the cytosol. MAR01608 (EC 1.14.13.15), encoded by CYP27A1. PMID 1591235, 6338006. Closed in the default model.
- 3alpha,7alpha,12alpha-trihydroxy-5beta-cholestan-26-al + H2O + NAD+ => 3alpha,7alpha,12alpha-trihydroxy-5beta-cholestanate + 2 H+ + NADH in the cytosol. MAR01611 (EC 1.14.13.15), encoded by CYP27A1. PMID 1591235, 5723340, 5914340. Closed in the default model.
- 3alpha,7alpha,12alpha-trihydroxy-5beta-cholestanate + ATP + CoA => 25(R)THCA-CoA + AMP + PPi in the cytosol. MAR01627 (EC 6.2.1.7), encoded by SLC27A5 or SLC27A2. PMID 10479480, 10749848, 11980911.
- 3alpha,7alpha,12alpha-trihydroxy-5beta-cholestanate + 2 H+ + NADH => H2O + NAD+ + 3alpha,7alpha,12alpha-trihydroxy-5beta-cholestan-27-al in the cytosol. Aldehyde Dehydrogenase (NAD+) (EC 1.2.1.3), encoded by ALDH3A1 or ALDH9A1. PMID 1591235. Closed in the default model.
- H2O + NADP+ + 3alpha,7alpha,12alpha-trihydroxy-5beta-cholestan-27-al => 3alpha,7alpha,12alpha-trihydroxy-5beta-cholestanate + 2 H+ + NADPH in the cytosol. RE2626C, no gene assigned. PMID 9210654, 9660774. Closed in the default model.
- 3alpha,7alpha,12alpha-trihydroxy-5beta-cholestan-26-al + H+ + NADH => 5beta-cholestane-3alpha,7alpha,12alpha,27-tetraol + NAD+ in the cytosol. MAR01803 (EC 1.14.13.15), encoded by CYP27A1. PMID 9660774. Closed in the default model.
- 5beta-cholestane-3alpha,7alpha,12alpha,27-tetraol + H+ + NADPH + O2 => 5beta-cholestane-3alpha,7alpha,12alpha,27,27-pentaol + H2O + NADP+ in the cytosol. MAR01804 (EC 1.14.13.-), encoded by CYP2E1 or CYP27A1. PMID 9210654, 9660774. Closed in the default model.
- 5beta-cholestane-3alpha,7alpha,12alpha,27,27-pentaol => H2O + 3alpha,7alpha,12alpha-trihydroxy-5beta-cholestan-27-al in the cytosol. RE3252C, no gene assigned. PMID 9210654, 9660774. Closed in the default model.
- 5beta-cholestane-3alpha,7alpha,12alpha,26-tetrol + H+ + NADPH + O2 => 5beta-cholestane-3alpha,7alpha,12alpha,27,27-pentaol + H2O + NADP+ in the cytosol. RE3251C, no gene assigned. PMID 9210654, 9660774. Closed in the default model.
- 7alpha,12alpha-dihydroxy-5beta-cholestan-3-one + H+ + NADPH => 5beta-cholestan-3alpha,7alpha,12alpha-triol + NADP+ in the cytosol. MAR01599 (EC 1.1.1.50, 1.1.1.213), encoded by AKR1C2 or AKR1C1 or AKR1C3 or AKR1C4. PMID 1591235, 3459552. Closed in the default model.
- 5beta-cholestan-3alpha,7alpha,12alpha-triol + H+ + NADPH + O2 => 5beta-cholestane-3alpha,7alpha,12alpha,26-tetrol + H2O + NADP+ in the mitochondria. MAR01605 (EC 1.14.13.15), encoded by CYP27A1. PMID 1708392, 2019602, 9660774. Closed in the default model.
- 5beta-cholestane-3alpha,7alpha,12alpha,26-tetrol + NAD+ => 3alpha,7alpha,12alpha-trihydroxy-5beta-cholestan-26-al + H+ + NADH in the mitochondria. MAR01609 (EC 1.14.13.15), encoded by CYP27A1. Closed in the default model.
- 3alpha,7alpha,12alpha-trihydroxy-5beta-cholestan-26-al + NADH + O2 => 3alpha,7alpha,12alpha-trihydroxy-5beta-cholestanate + H2O + NAD+ in the mitochondria. MAR01613 (EC 1.14.13.15), encoded by CYP27A1. Closed in the default model.
- 3alpha,7alpha,12alpha-trihydroxy-5beta-cholestanate + 2 H+ + NADH => 3alpha,7alpha,12alpha-trihydroxy-5beta-cholestan-27-al + H2O + NAD+ in the mitochondria. Aldehyde Dehydrogenase (NAD+) (EC 1.2.1.3), encoded by ALDH2 or ALDH1B1 or ALDH7A1. PMID 1591235.
- 3alpha,7alpha,12alpha-trihydroxy-5beta-cholestan-27-al + H+ + NADH <=> 5beta-cholestane-3alpha,7alpha,12alpha,27-tetraol + NAD+ in the mitochondria. MAR01806 (EC 1.14.13.15), encoded by CYP27A1. PMID 9660774.
- 5beta-cholestan-3alpha,7alpha,12alpha-triol + H+ + NADPH + O2 <=> 5beta-cholestane-3alpha,7alpha,12alpha,27-tetraol + H2O + NADP+ in the mitochondria. MAR01802 (EC 1.14.13.-), encoded by CYP2E1 or CYP27A1. PMID 9660774, 9660774, 9210654.
- 5beta-cholestane-3alpha,7alpha,12alpha,27-tetraol + H+ + NADPH + O2 => 5beta-cholestane-3alpha,7alpha,12alpha,27,27-pentaol + H2O + NADP+ in the mitochondria. MAR01805 (EC 1.14.13.-), encoded by CYP2E1 or CYP27A1. PMID 9210654, 9660774. Closed in the default model.
- 3alpha,7alpha,12alpha-trihydroxy-5beta-cholestan-27-al + H2O => 5beta-cholestane-3alpha,7alpha,12alpha,27,27-pentaol in the mitochondria. MAR01807 (EC 1.14.13.15), encoded by CYP27A1. PMID 9210654, 9660774. Closed in the default model.
- 3alpha,7alpha,12alpha-trihydroxy-5beta-cholestan-27-al + H2O + NADP+ => 3alpha,7alpha,12alpha-trihydroxy-5beta-cholestanate + 2 H+ + NADPH in the mitochondria. RE2626M, encoded by CYP27A1. PMID 9210654, 9660774. Closed in the default model.
- 3alpha,7alpha,12alpha-trihydroxy-5beta-cholestan-26-al + NADPH + O2 => 3alpha,7alpha,12alpha-trihydroxy-5beta-cholestanate + H2O + NADP+ in the mitochondria. MAR01614 (EC 1.14.13.15), encoded by CYP27A1. PMID 1708392, 9660774. Closed in the default model.
- 5beta-cholestane-3alpha,7alpha,12alpha,26-tetrol + NADP+ => 3alpha,7alpha,12alpha-trihydroxy-5beta-cholestan-26-al + H+ + NADPH in the mitochondria. MAR01610 (EC 1.14.13.15), encoded by CYP27A1. PMID 1708392, 9660774. Closed in the default model.
- 5beta-cholestane-3alpha,7alpha,12alpha,26-tetrol + NAD+ => 3alpha,7alpha,12alpha-trihydroxy-5beta-cholestan-27-al + H+ + NADH in the mitochondria. RE2625M (EC 1.14.13.67), encoded by CYP27A1. PMID 9660774. Closed in the default model.
- 5beta-cholestane-3alpha,7alpha,12alpha,26-tetrol + H+ + NADPH + O2 => 5beta-cholestane-3alpha,7alpha,12alpha,27,27-pentaol + H2O + NADP+ in the mitochondria. RE3251M, encoded by CYP27A1. PMID 9210654, 9660774. Closed in the default model.
- 3alpha,7alpha,12alpha-trihydroxy-5beta-cholestanate + ATP + CoA => 25(R)THCA-CoA + AMP + PPi in the endoplasmic reticulum. MAR01624 (EC 6.2.1.7), encoded by SLC27A5 or SLC27A2. PMID 10198260, 3183523, 8301225.
- 3alpha,7alpha,12alpha-trihydroxy-5beta-cholestanate + ATP + CoA => 25(R)THCA-CoA + AMP + PPi in the peroxisome. MAR01625 (EC 6.2.1.7), encoded by SLC27A5 or SLC27A2.
- 25(R)THCA-CoA => 25(S)THCA-CoA in the peroxisome. MAR01632 (EC 5.1.99.4), encoded by AMACR. PMID 11864182, 11060344, 10709654, 11060344, 11060344.
- 25(S)THCA-CoA + FADH2 + O2 => 3alpha,7alpha,12alpha-trihydroxy-5beta-cholest-24-enoyl-CoA + FAD + 2 H2O in the peroxisome. MAR01638 (EC 1.3.3.6, 1.17.99.-), encoded by ACOX3 or ACOX1.
- 3alpha,7alpha,12alpha-trihydroxy-5beta-cholest-24-enoyl-CoA + H2O => (24R,25R)3alpha,7alpha,12alpha,24-tetrahydroxy-5beta-cholestanoyl-CoA in the peroxisome. MAR01642 (EC 4.2.1.107), encoded by ACAA1 and EHHADH and HSD17B4. PMID 8902629.
- (24R,25R)3alpha,7alpha,12alpha,24-tetrahydroxy-5beta-cholestanoyl-CoA + NAD+ => 3alpha,7alpha,12alpha-trihydroxy-5beta-24-oxocholestanoyl-CoA + H+ + NADH in the peroxisome. MAR01646 (EC 1.1.1.35, 1.1.1.211), encoded by ACAA1 and EHHADH and HSD17B4. PMID 11330072.
- 3alpha,7alpha,12alpha-trihydroxy-5beta-24-oxocholestanoyl-CoA + CoA => choloyl-CoA + propanoyl-CoA in the peroxisome. MAR01652 (EC 2.3.1.176, 2.3.1.16), encoded by ACAA1 or SCP2 or MYO5B. PMID 1121274, 11356164, 6378901.
- choloyl-CoA + H2O => cholate + CoA + H+ in the peroxisome. MAR01663 (EC 3.1.2.27), encoded by ACOT8. PMID 11454857, 10944470, 10817395, 11673457.
- choloyl-CoA + taurine => CoA + taurocholate in the peroxisome. MAR01667 (EC 2.3.1.65), encoded by BAAT. PMID 10884298, 12239217, 12543708, 15026425, 3741411, 6884990.
- choloyl-CoA + glycine => CoA + glycocholate in the peroxisome. Bile Acid Coenzyme A: Amino Acid N-Acyltransferase (EC 2.3.1.65), encoded by BAAT. Closed in the default model.
- 3alpha,7alpha,12alpha-trihydroxy-5beta-cholest-24-enoyl-CoA + H+ + NADPH + O2 => 3alpha,7alpha,12alpha-trihydroxy-5beta-24-oxocholestanoyl-CoA + H2O + NADP+ in the peroxisome. Hydroxysteroid (17-Beta) Dehydrogenase 4 (EC 3.10.1.1), encoded by HSD17B4. Closed in the default model.
- 25(S)THCA-CoA + O2 => 3alpha,7alpha,12alpha-trihydroxy-5beta-cholest-24-enoyl-CoA + H2O2 in the peroxisome. MAR01639 (EC 1.3.3.6, 1.17.99.-), encoded by ACOX3 or ACOX1. PMID 11356170, 8943006.
- 25(R)THCA-CoA => 25(S)THCA-CoA in the mitochondria. MAR01635 (EC 5.1.99.4), encoded by AMACR. PMID 11864182, 11060344, 10709654, 11060344, 11060344.
- 25(S)THCA-CoA + O2 => 3alpha,7alpha,12alpha-trihydroxy-5beta-cholest-24-enoyl-CoA + H2O2 in the mitochondria. MAR01637 (EC 1.3.3.6, 1.17.99.-), encoded by ACOX3 or ACOX1. PMID 10709654.
- 3alpha,7alpha,12alpha-trihydroxy-5beta-24-oxocholestanoyl-CoA + CoA => choloyl-CoA + propanoyl-CoA in the mitochondria. MAR01653 (EC 2.3.1.176, 2.3.1.16), encoded by ACAA1 or SCP2 or MYO5B. PMID 1121274, 11356164, 6378901.
- choloyl-CoA + H2O => cholate + CoA + H+ in the mitochondria. MAR01662 (EC 3.1.2.27), encoded by ACOT8. PMID 11454857, 10944470, 10817395, 11673457.
- H2O + propanoyl-CoA => CoA + H+ + propanoate in the mitochondria. MAR03799 (EC 3.1.2.2), encoded by ACOT7 or ACOT2 or BAAT or ACOT4 or ACOT1 or ACOT6. PMID 11013297, 11013297. Closed in the default model.
- ATP [cytosol] + choloyl-CoA [cytosol] + H2O [cytosol] => ADP [cytosol] + choloyl-CoA [peroxisome] + H+ [cytosol] + Pi [cytosol]. MAR01659, encoded by IDH3G or PDZD4 or ABCD1 or SLC6A8 or PNCK or DUSP9 or SSR4 or SRPK3 or BCAP31 or PLXNB3 or L1CAM. PMID 18619829. Closed in the default model.
- choloyl-CoA + H2O => cholate + CoA + H+ in the cytosol. MAR01660 (EC 3.1.2.27), encoded by ACOT8. PMID 10884298.
- cholate + H2O + NADP+ => 3alpha,12alpha-dihydroxy-5beta-cholanate + H+ + NADPH + O2 in the cytosol. MAR01830 (EC 1.14.13.17), encoded by CYP7A1. PMID 12393855, 11344576.
- 3alpha,12alpha-dihydroxy-5beta-cholanate + ATP + CoA <=> AMP + deoxycholoyl-CoA + PPi in the cytosol. MAR01832 (EC 6.2.1.7), encoded by SLC27A5 or SLC27A2. PMID 6639941.
- CoA + H+ + taurodeoxycholate <=> deoxycholoyl-CoA + taurine in the cytosol. MAR01835 (EC 2.3.1.65), encoded by BAAT. PMID 11980911, 11980911, 10884298.
- deoxycholoyl-CoA + glycine => CoA + glycodeoxycholate in the cytosol. MAR10069, no gene assigned. Closed in the default model.
- glycodeoxycholate + PAPS => H+ + PAP + Glycodeoxycholic acid 3-sulfate in the cytosol. Glycodeoxycholic acid sulfotransferase (EC 2.8.2.14), encoded by SULT2A1. PMID 16949895, 19131563, 25210150. Closed in the default model.
- PAPS + taurolithocholate <=> H+ + PAP + sulfotaurolithocholate in the cytosol. MAR01843 (EC 2.8.2.14), encoded by SULT2A1.
- choloyl-CoA + taurine => CoA + taurocholate in the cytosol. MAR01668 (EC 2.3.1.65), encoded by BAAT. PMID 10884298, 12239217, 12543708, 15026425, 3741411, 6884990. Closed in the default model.
- PAPS + taurocholate => H+ + PAP + Taurocholic acid 3-sulfate in the cytosol. Taurocholic acid sulfotransferase (EC 2.8.2.14), encoded by SULT2A1. PMID 16949895, 19131563, 25210150. Closed in the default model.
- chenodeoxycholoyl-CoA + taurine => CoA + taurochenodeoxycholate in the cytosol. MAR01723 (EC 2.3.1.65), encoded by BAAT. PMID 12810727, 6884990. Closed in the default model.
- NADPH + O2 + taurochenodeoxycholate => H2O + NADP+ + Taurohyocholic acid; N-(3alpha,6alpha,7alpha-Trihydroxy-5beta-cholan-24-oyl)taurine in the cytosol. Taurochenodeoxycholic acid 6alpha-hydroxylase (EC 1.14.13.97), encoded by CYP3A4. PMID 10216279, 17263554. Closed in the default model.
- PAPS + taurochenodeoxycholate => H+ + PAP + Taurochenodeoxycholic acid 3-sulfate in the cytosol. Taurochenodeoxycholic acid sulfotransferase (EC 2.8.2.14), encoded by SULT2A1. PMID 16949895, 19131563, 25210150. Closed in the default model.
- AMP + H+ + PPi + taurolithocholate <=> ATP + lithocholate + taurine in the cytosol. MAR01841 (EC 6.2.1.-, 2.3.1.65), encoded by BAAT. PMID 11980911, 11980911.
- 2 H+ + lithocholate + NADPH + O2 => H2O + hyodeoxycholate + NADP+ in the cytosol. MAR01838 (EC 1.14.13.97), encoded by CYP3A4.
- hyodeoxycholate + UDP-glucuronate => H+ + UDP + Hyodeoxycholic acid-24glucuronide, HDCA-24G in the cytosol. UDP-Glucuronosyltransferase (UGT) cytosolic (hyodeoxycholic acid) (EC 2.4.1.17), encoded by UGT2A3 or UGT2A1 or UGT1A3. PMID 10529008, 8244999, 21995321, 23756265. Closed in the default model.
- hyodeoxycholate + UDP-glucuronate => H+ + UDP + Hyodeoxycholic acid-6glucuronide, HDCA-6G in the cytosol. UDP-Glucuronosyltransferase (UGT) cytosolic (hyodeoxycholic acid) (EC 2.4.1.17), encoded by UGT2A3 or UGT2B4 or UGT2B7 or UGT2A1. PMID 10529008, 8244999, 23756265. Closed in the default model.
- ATP + CoA + hyodeoxycholate => AMP + H+ + PPi + hyodeoxycholoyl-CoA in the cytosol. MAR10121 (EC 6.2.1.7), no gene assigned.
- H2O + hyodeoxycholoyl-CoA => CoA + hyodeoxycholate in the cytosol. MAR10122, no gene assigned. Closed in the default model.
- taurine + hyodeoxycholoyl-CoA => CoA + H+ + tauro-hyodeoxycholic acid in the cytosol. MAR10123, no gene assigned. Closed in the default model.
- glycine + hyodeoxycholoyl-CoA => CoA + H+ + glycohyodeoxycholic acid in the cytosol. MAR10124, no gene assigned.
- H+ + lithocholate + NADPH + O2 => 3alpha,12alpha-dihydroxy-5beta-cholanate + H2O + NADP+ in the cytosol. MAR01839 (EC 1.14.13.95), encoded by CYP8B1. PMID 11980911. Closed in the default model.
- 3alpha,12alpha-dihydroxy-5beta-cholanate + glycine + H+ => glycodeoxycholate + H2O in the cytosol. MAR01834 (EC 3.5.1.24), no gene assigned. Closed in the default model.
- 3alpha,12alpha-dihydroxy-5beta-cholanate + H+ + NADPH + O2 => 2 H2O + NADP+ + 3-dehydro-Deoxycholate in the cytosol. 3-dehydro-deoxycholic acid formation (EC 1.14.13.97), encoded by CYP3A4. PMID 15708356, 17263554. Closed in the default model.
- 3alpha,12alpha-dihydroxy-5beta-cholanate + UDP-glucuronate => UDP + Deoxycholic acid-24glucuronide, CDA-24G in the cytosol. UDP-Glucuronosyltransferase (UGT) cytosolic (deoxycholic acid) (EC 2.4.1.17), encoded by UGT2B7 or UGT2A1. PMID 23756265, 21995321. Closed in the default model.
- 3alpha,12alpha-dihydroxy-5beta-cholanate + UDP-glucuronate => UDP + Deoxycholic acid-3glucuronide, CDA-3G in the cytosol. UDP-Glucuronosyltransferase (UGT) cytosolic (deoxycholic acid) (EC 2.4.1.17), encoded by UGT2B7 or UGT2A1. PMID 23756265, 21995321. Closed in the default model.
- 3alpha,12alpha-dihydroxy-5beta-cholanate + PAPS => H+ + PAP + Deoxycholic acid 3-sulfate in the cytosol. Deoxycholic acid sulfotransferase (EC 2.8.2.14), encoded by SULT2A1. PMID 16949895, 19131563, 25210150. Closed in the default model.
- AMP + glycolithocholate + H+ + PPi <=> ATP + glycine + lithocholate in the cytosol. MAR01844 (EC 6.2.1.-, 2.3.1.65), encoded by BAAT. PMID 11980911, 11980911.
- choloyl-CoA + glycine => CoA + glycocholate in the cytosol. MAR01670 (EC 2.3.1.65), encoded by BAAT. PMID 10884298, 12239217, 12543708, 15026425, 3741411, 6884990.
- glycocholate + PAPS => H+ + PAP + Glycocholic acid 3-sulfate in the cytosol. Glycocholic acid sulfotransferase (EC 2.8.2.14), encoded by SULT2A1. PMID 16949895, 19131563, 25210150. Closed in the default model.
- chenodeoxycholoyl-CoA + glycine => CoA + glycochenodeoxycholate in the cytosol. MAR01722 (EC 2.3.1.65), encoded by BAAT. PMID 12810727, 6884990. Closed in the default model.
- glycochenodeoxycholate + PAPS => H+ + PAP + Glycochenodeoxycholic acid 3-sulfate in the cytosol. Glycochenodeoxycholic acid sulfotransferase (EC 2.8.2.14), encoded by SULT2A1. PMID 16949895, 19131563, 25210150. Closed in the default model.
- glycine + Ursodeoxycholyl Coenzyme A => CoA + glycoursodeoxycholate in the cytosol. Formation of Glycoursodeoxycholate, encoded by BAAT. PMID 11344576, 6631218.
- ATP [cytosol] + glycoursodeoxycholate [cytosol] + H2O [cytosol] => ADP [cytosol] + glycoursodeoxycholate [extracellular] + H+ [cytosol] + Pi [cytosol]. Transport of Bile Acid, Glycoursodeoxycholate, Active Transport, encoded by ABCB11 or ABCC3 or ABCC11. PMID 19498215.
- glycoursodeoxycholate + PAPS => H+ + PAP + Glycoursodeoxycholic acid 3-sulfate in the cytosol. Glycoursodeoxycholic acid sulfotransferase (EC 2.8.2.14), encoded by SULT2A1. PMID 16949895, 19131563, 25210150. Closed in the default model.
- glycine + hyocholoyl-CoA => CoA + H+ + glycohyocholic acid in the cytosol. MAR10108, no gene assigned. PMID 12810727, 6884990.
- glycine + dehydrocholoyl-CoA => CoA + H+ + glycodehydrocholic acid in the cytosol. MAR10114, no gene assigned. PMID 12810727, 6884990.
- glycine + ursodeoxycholoyl-CoA => CoA + glycoursodeoxycholate in the cytosol. MAR10131, no gene assigned. Closed in the default model.
- H+ + lithocholate + NADPH + O2 => 2 H2O + NADP+ + 3-dehydro-Lithocholate in the cytosol. 3-dehydro-lithocholic acid formation (EC 1.14.13.97), encoded by CYP3A4. PMID 15708356, 17263554. Closed in the default model.
- lithocholate + UDP-glucuronate => UDP + Lithocholic acid-24glucuronide, CDCA-24G in the cytosol. UDP-Glucuronosyltransferase (UGT) cytosolic (lithocholic acid) (EC 2.4.1.17), encoded by UGT2A3 or UGT2B7 or UGT2A1 or UGT1A3. PMID 17058234, 23756265, 25210150. Closed in the default model.
- lithocholate + UDP-glucuronate => UDP + Lithocholic acid-3glucuronide, CDCA-3G in the cytosol. UDP-Glucuronosyltransferase (UGT) cytosolic (lithocholic acid) (EC 2.4.1.17), encoded by UGT2A3 or UGT2B7 or UGT2A1. PMID 17058234, 23756265, 25210150, 16749861, 10529008, 21995321. Closed in the default model.
- lithocholate + PAPS => H+ + PAP + Lithocholic acid 3-sulfate in the cytosol. Lithocholic acid sulfotransferase (EC 2.8.2.14), encoded by SULT2A1. PMID 16949895, 19131563, 25210150. Closed in the default model.
- taurine + Ursodeoxycholyl Coenzyme A => CoA + tauroursodeoxycholate in the cytosol. Formation of Tauroursodeoxycholate, encoded by BAAT. PMID 11344576, 6631218.
- ATP [cytosol] + H2O [cytosol] + tauroursodeoxycholate [cytosol] => ADP [cytosol] + H+ [cytosol] + Pi [cytosol] + tauroursodeoxycholate [extracellular]. Transport of Bile Acid, Tauroursodeoxycholate, Active Transport, encoded by ABCB11 or ABCC3 or ABCC11. PMID 19498215.
- PAPS + tauroursodeoxycholate => H+ + PAP + Tauroursodeoxycholic acid 3-sulfate in the cytosol. Tauroursodeoxycholic acid sulfotransferase (EC 2.8.2.14), encoded by SULT2A1. PMID 16949895, 19131563, 25210150. Closed in the default model.
- taurine + omega-muricholoyl-CoA => CoA + H+ + tauro-omega-muricholic acid in the cytosol. MAR10099, no gene assigned. PMID 12810727, 6884990.
- taurine + hyocholoyl-CoA => CoA + H+ + taurohyocholic acid in the cytosol. MAR10107, no gene assigned. PMID 12810727, 6884990.
- taurine + dehydrocholoyl-CoA => CoA + H+ + taurodehydrocholic acid in the cytosol. MAR10113, no gene assigned. PMID 12810727, 6884990.
- taurine + ursodeoxycholoyl-CoA => CoA + tauroursodeoxycholate in the cytosol. MAR10130, no gene assigned. Closed in the default model.
- cholate + H+ + NADPH + O2 => 2 H2O + NADP+ + 3-Dehydrocholic acid; 3oxo-7alpha,12alpha-Dihydroxy-5beta-cholan-24-oic acid in the cytosol. 3-dehydrocholic acid formation (EC 1.14.13.97), encoded by CYP3A4. PMID 15708356, 17263554. Closed in the default model.
- cholate + UDP-glucuronate => UDP + Cholic acid-24glucuronide, CA-24G in the cytosol. UDP-Glucuronosyltransferase (UGT) cytosolic (cholic acid) (EC 2.4.1.17), encoded by UGT2A1. PMID 10529008, 8244999, 21995321, 23756265. Closed in the default model.
- cholate + PAPS => H+ + PAP + Cholic acid 3-sulfate in the cytosol. Cholic acid sulfotransferase (EC 2.8.2.14), encoded by SULT2A1. PMID 16949895, 19131563, 25210150. Closed in the default model.
- 7alpha-hydroxycholest-4-en-3-one + H+ + NADPH => 7alpha-hydroxy-5beta-cholestan-3-one + NADP+ in the cytosol. MAR01673 (EC 1.3.1.3, 1.3.99.6), encoded by AKR1D1. PMID 7508385. Closed in the default model.
- 7alpha-hydroxy-5beta-cholestan-3-one + H+ + NADPH => 5beta-cholestane-3alpha,7alpha-diol + NADP+ in the cytosol. MAR01676 (EC 1.1.1.213, 1.1.1.50), encoded by AKR1C2 or AKR1C1 or AKR1C3 or AKR1C4. PMID 1554355, 1591235, 3459552. Closed in the default model.
- 5beta-cholestane-3alpha,7alpha-diol + H+ + NADPH + O2 => 5beta-cholestane-3alpha,7alpha,26-triol + H2O + NADP+ in the cytosol. MAR01681 (EC 1.14.13.15), encoded by CYP27A1. PMID 1708392, 2019602, 9660774. Closed in the default model.
- 5beta-cholestane-3alpha,7alpha-diol + H+ + NADPH + O2 => H2O + NADP+ + 5beta-cholestane-3alpha,7alpha,27-triol in the cytosol. RE1826C (EC 1.1.1.1), no gene assigned. PMID 11454857. Closed in the default model.
- NAD+ + 5beta-cholestane-3alpha,7alpha,27-triol => 3alpha,7alpha-dihydroxy-5beta-cholestan-26-al + H+ + NADH in the cytosol. RE1804C (EC 1.5.3.11), no gene assigned. PMID 9660774. Closed in the default model.
- 3alpha,7alpha-dihydroxy-5beta-cholestan-26-al + H+ + NADH => 5beta-cholestane-3alpha,7alpha,26-triol + NAD+ in the cytosol. MAR01684 (EC 1.1.1.1), encoded by ADHFE1 or ADH6 or ADH1A or ADH7 or ADH1B or ADH5 or ADH4 or ADH1C. PMID 5487878, 6338006, 6379302. Closed in the default model.
- 3alpha,7alpha-dihydroxy-5beta-cholestan-26-al + H2O + NAD+ => 3alpha,7alpha-dihydroxy-5beta-cholestanate + 2 H+ + NADH in the cytosol. MAR01692 (EC 1.2.1.3), encoded by ALDH3A2 or ALDH2 or ALDH1B1 or ALDH9A1 or ALDH7A1. PMID 11182138, 8155713, 9538213. Closed in the default model.
- 3alpha,7alpha-dihydroxy-5beta-cholestanate + ATP + CoA => 25(R)DHCA-CoA + AMP + PPi in the cytosol. MAR01697 (EC 6.2.1.28, 6.2.1.7), encoded by SLC27A5 or SLC27A2. PMID 10479480, 10749848, 11980911.
- 25(R)DHCA-CoA + CoA + O2 => chenodeoxycholoyl-CoA + H2O + propanoyl-CoA in the cytosol. Propionyl Coenzyme A C2-Trimethyltridecanoyltransferase (EC 2.3.1.154), no gene assigned. PMID 10706581. Closed in the default model.
- chenodeoxycholoyl-CoA + H2O => chenodiol + CoA + H+ in the cytosol. MAR01718 (EC 3.1.2.2), encoded by ACOT7 or ACOT2 or BAAT or ACOT4 or ACOT1 or ACOT6. PMID 11673457, 11454857, 10944470, 10817395. Closed in the default model.
- AMP + chenodeoxycholoyl-CoA + PPi <=> ATP + chenodiol + CoA in the cytosol. MAR01726 (EC 6.2.1.7), encoded by SLC27A5 or SLC27A2. PMID 10749848, 10884298, 15026425, 438652, 6173037.
- chenodiol + PAPS => H+ + PAP + sulfochenodeoxycholate in the cytosol. MAR01729 (EC 2.8.2.14), encoded by SULT2A1.
- H2O + sulfochenodeoxycholate => chenodiol + H+ + sulfate in the cytosol. MAR01730 (EC 3.1.6.2), encoded by STS. PMID 1606923, 10049998. Closed in the default model.
- 3alpha,7alpha-dihydroxy-5beta-cholestan-26-al + H2O + NADP+ => 3alpha,7alpha-dihydroxy-5beta-cholestanate + 2 H+ + NADPH in the cytosol. RE1807C (EC 5.3.3.8), no gene assigned. PMID 9660774. Closed in the default model.

Subsystem: Bile acid biosynthesis